One subsystem of Path2Models BMID000000141190, a genome-scale metabolic model of Methanococcus maripaludis (strain C7 / ATCC BAA-1331): 24 reactions and 23 genes.
The model assigns no subsystems; reactions are grouped by the KEGG pathway of their KEGG reaction, so a group may be only a fragment of its pathway. Arrows are two-way because the pipeline did not curate directions.

1. R03898, EC 4.2.1.35
   H2O + citraconate(2-) <=> D-erythro-3-methylmalate(2-)  (intracellular)
   Genes: MmarC7_0399 or MmarC7_1135

2. (2R,3S)-3-methylmalate:NAD+ oxidoreductase, EC 1.1.1.85, 1.1.1.n5
   NADH(2-) + CO(2) + 2-oxobutanoate <=> D-erythro-3-methylmalate(2-) + NAD(+)  (intracellular)
   Genes: MmarC7_1558

3. 3-Isopropylmalate:NAD+ oxidoreductase, EC 1.1.1.85
   H(+) + NADH(2-) + (2S)-2-isopropyl-3-oxosuccinate(2-) <=> NAD(+) + (2R,3S)-3-isopropylmalate(2-)  (intracellular)
   Genes: MmarC7_1558 or MetaCyc_GHHL_129_MONOMER or MetaCyc_GHHL_1604_MONOMER

4. 3-Isopropylmalate hydro-lyase, EC 4.2.1.33
   (2R,3S)-3-isopropylmalate(2-) <=> 2-isopropylmaleate(2-) + H2O  (intracellular)
   Genes: MmarC7_0399 or MmarC7_1135 or MetaCyc_GHHL_1174_MONOMER or MetaCyc_GHHL_1422_MONOMER or MetaCyc_GHHL_401_MONOMER or MetaCyc_GHHL_733_MONOMER

5. 2-Isopropylmalate hydro-lyase, EC 4.2.1.33
   (2S)-2-isopropylmalate(2-) <=> 2-isopropylmaleate(2-) + H2O  (intracellular)
   Genes: MmarC7_0399 or MmarC7_1135 or MetaCyc_GHHL_1174_MONOMER or MetaCyc_GHHL_1422_MONOMER or MetaCyc_GHHL_401_MONOMER or MetaCyc_GHHL_733_MONOMER

6. L-leucine:NAD+ oxidoreductase (deaminating), EC 1.4.1.9
   H(+) + NADH(2-) + NH4(+) + 4-methyl-2-oxopentanoate <=> L-leucine zwitterion + H2O + NAD(+)  (intracellular)
   Genes: MmarC7_1131

7. L-Leucine:2-oxoglutarate aminotransferase, EC 2.6.1.42, 2.6.1.6, 2.6.1.67
   4-methyl-2-oxopentanoate + L-glutamate <=> L-leucine zwitterion + 2-oxoglutarate  (intracellular)
   Genes: MmarC7_1131 or MetaCyc_GHHL_1170_MONOMER

8. L-Valine:2-oxoglutarate aminotransferase, EC 2.6.1.42, 2.6.1.6
   3-methyl-2-oxobutanoate + L-glutamate <=> L-valine zwitterion + 2-oxoglutarate  (intracellular)
   Genes: MmarC7_1131 or MetaCyc_GHHL_1170_MONOMER

9. L-Isoleucine:2-oxoglutarate aminotransferase, EC 2.6.1.42, 2.6.1.67
   2-oxoglutarate + L-isoleucine zwitterion <=> (S)-3-methyl-2-oxovalerate + L-glutamate  (intracellular)
   Genes: MmarC7_1131 or MetaCyc_GHHL_1170_MONOMER

10. (R)-2,3-Dihydroxy-3-methylpentanoate hydro-lyase, EC 4.2.1.9
   H2O + (S)-3-methyl-2-oxovalerate <=> (2R,3R)-2,3-dihydroxy-3-methylpentanoate  (intracellular)
   Genes: MmarC7_1320 or MetaCyc_GHHL_1360_MONOMER

11. (R)-2,3-Dihydroxy-3-methylpentanoate:NADP+ oxidoreductase (isomerizing), EC 1.1.1.86
   H(+) + (R)-3-hydroxy-3-methyl-2-oxopentanoate + NADPH <=> (2R,3R)-2,3-dihydroxy-3-methylpentanoate + NADP(+)  (intracellular)
   Genes: MmarC7_1680

12. (R)-2,3-Dihydroxy-3-methylbutanoate:NADP+ oxidoreductase (isomerizing), EC 1.1.1.86
   H(+) + 3-hydroxy-3-methyl-2-oxobutanoate + NADPH <=> NADP(+) + 2,3-dihydroxy-3-methylbutanoate  (intracellular)
   Genes: MmarC7_1680

13. 2,3-Dihydroxy-3-methylbutanoate hydro-lyase, EC 4.2.1.9
   2,3-dihydroxy-3-methylbutanoate <=> H2O + 3-methyl-2-oxobutanoate  (intracellular)
   Genes: MmarC7_1320 or MetaCyc_GHHL_1360_MONOMER

14. acetyl-CoA:3-methyl-2-oxobutanoate C-acetyltransferase (thioester-hydrolysing, carboxymethyl-forming), EC 2.3.3.13, 4.1.3.12
   H2O + acetyl-CoA(4-) + 3-methyl-2-oxobutanoate <=> H(+) + CoA + (2S)-2-isopropylmalate(2-)  (intracellular)
   Genes: MmarC7_0316 or MetaCyc_GHHL_318_MONOMER

15. L-Valine:pyruvate aminotransferase, EC 2.6.1.66
   3-methyl-2-oxobutanoate + L-alanine zwitterion <=> L-valine zwitterion + pyruvate  (intracellular)
   Genes: MmarC7_1131

16. R07399, EC 2.3.1.182
   H2O + acetyl-CoA(4-) + pyruvate <=> H(+) + CoA + D-citramalate(2-)  (intracellular)
   Genes: MmarC7_0260 or MetaCyc_GHHL_261_MONOMER

17. (R)-2-Methylmalate hydro-lyase, EC 4.2.1.35
   H2O + citraconate(2-) <=> D-citramalate(2-)  (intracellular)
   Genes: MmarC7_0399 or MmarC7_1135 or MetaCyc_GHHL_401_MONOMER

18. pyruvate:2-oxobutanoate acetaldehydetransferase (decarboxylating), EC 2.2.1.6, 4.1.3.18
   H(+) + 2-oxobutanoate + pyruvate <=> (S)-2-hydroxy-2-ethyl-3-oxobutanoate + CO(2)  (intracellular)
   Genes: MmarC7_1141 or MmarC7_1674 or MmarC7_1675 or MetaCyc_GHHL_1720_MONOMER or MetaCyc_GHHL_1721_MONOMER

19. (S)-2-Aceto-2-hydroxybutanoate:NADP+ oxidoreductase (isomerizing), EC 1.1.1.86, 5.4.99.3
   (S)-2-hydroxy-2-ethyl-3-oxobutanoate <=> (R)-3-hydroxy-3-methyl-2-oxopentanoate  (intracellular)
   Genes: MmarC7_1680

20. pyruvate:pyruvate acetaldehydetransferase (decarboxylating), EC 2.2.1.6, 4.1.3.18
   H(+) + 2 pyruvate <=> CO(2) + 2-acetyllactate  (intracellular)
   Genes: MmarC7_1141 or MmarC7_1674 or MmarC7_1675 or MetaCyc_GHHL_1720_MONOMER or MetaCyc_GHHL_1721_MONOMER

21. 2-Acetolactate methylmutase, EC 1.1.1.86, 5.4.99.3
   3-hydroxy-3-methyl-2-oxobutanoate <=> 2-acetyllactate  (intracellular)
   Genes: MmarC7_1680

22. R01652, EC 1.1.1.85
   H(+) + (2S)-2-isopropyl-3-oxosuccinate(2-) <=> CO(2) + 4-methyl-2-oxopentanoate  (intracellular)
   Genes: MmarC7_1558

23. L-Valine:NAD+ oxidoreductase(deaminating), EC 1.4.1.23, 1.4.1.9
   H(+) + NADH(2-) + NH4(+) + 3-methyl-2-oxobutanoate <=> L-valine zwitterion + H2O + NAD(+)  (intracellular)
   Genes: MmarC7_1131

24. L-Isoleucine:NAD+ oxidoreductase(deaminating), EC 1.4.1.9
   H2O + L-isoleucine zwitterion + NAD(+) <=> H(+) + NADH(2-) + NH4(+) + (S)-3-methyl-2-oxovalerate  (intracellular)
   Genes: MmarC7_1131

Subsystem: Valine, leucine and isoleucine biosynthesis